Organism: Bos taurus
Category: Metabolic
Propagated by homology from PW039349

Summary
A triglyceride (TG, triacylglycerol, TAG, or triacylglyceride) is an ester derived from glycerol and three fatty acids. Triglycerides are the main constituents of body fat in humans and other animals, as well as vegetable fat. They are also present in the blood to enable the bidirectional transference of adipose fat and blood glucose from the liver, and are a major component of human skin oils. (Wikipedia) De novo biosynthesis of triglycerides is also known as the phosphatidic acid pathway, and it is mainly associated with the liver and adipose tissue. All membrane-localized enzymes are coloured dark green in the image. First, dihydroxyacetone phosphate (or glycerone phosphate) from glycolysis is used by the cytosolic enzyme glycerol-3-phosphate dehydrogenase [NAD(+)] to synthesize sn-glycerol 3-phosphate. Second, the mitochondrial outer membrane enzyme glycerol-3-phosphate acyltransferase esterifies an acyl-group to the sn-1 position of sn-glycerol 3-phosphate to form 1-acyl-sn-glycerol 3-phosphate (lysophosphatidic acid or LPA). The next three steps are localized to the endoplasmic reticulum membrane. The enzyme 1-acyl-sn-glycerol-3-phosphate acyltransferase converts LPA into phosphatidic acid (1,2-diacyl-sn-glycerol 3-phosphate) by esterifying an acyl-group to the sn-2 position of the glycerol backbone. Next, magnesium-dependent phosphatidate phosphatase catalyzes the conversion of phosphatidic acid into diacylglycerol. Last, the enzyme diacylglycerol O-acyltransferase synthesizes triacylglycerol from diacylglycerol and a fatty acyl-CoA.

Proteins
Glycerol-3-phosphate dehydrogenase [NAD(+)], cytoplasmic (GPD1, Q5EA88)

Metabolites
Anteisoheneicosanoyl-CoA; Coenzyme A; Decanoyl-CoA; DG(a-21:0/i-14:0/0:0); Dihydroxyacetone phosphate; Glycerol 3-phosphate; Hydrogen Ion; Isotetradecanoyl-CoA; LysoPA(a-21:0/0:0); NAD; NADH; PA(a-21:0/i-14:0); Phosphate; TG(a-21:0/i-14:0/10:0); Water

Reactions among these elements
1. Dihydroxyacetone phosphate + NADH => Glycerol 3-phosphate + NAD; catalysed by Glycerol-3-phosphate dehydrogenase [NAD(+)], cytoplasmic (GPD1)
2. Anteisoheneicosanoyl-CoA + Glycerol 3-phosphate => Coenzyme A + LysoPA(a-21:0/0:0); catalysed by Glycerol-3-phosphate acyltransferase (GNPAT)
3. LysoPA(a-21:0/0:0) + Isotetradecanoyl-CoA => Coenzyme A + PA(a-21:0/i-14:0); catalysed by 1-Acyl-sn-glycerol-3-phosphate acyltransferase (AGPAT1)
4. PA(a-21:0/i-14:0) + Water => DG(a-21:0/i-14:0/0:0) + Phosphate; catalysed by Phosphatidate phosphatase
5. DG(a-21:0/i-14:0/0:0) + Decanoyl-CoA => TG(a-21:0/i-14:0/10:0) + Coenzyme A; catalysed by Diacylglycerol O-acyltransferase

Pathway: De Novo Triacylglycerol Biosynthesis TG(a-21:0/i-14:0/10:0) (PW164450)